Transport, extracellular in an organism or community that the file does not name
Subsystem of bin8.mdl (vicru93/Community-scale-metabolic-modelling-in-AD), a genome-scale metabolic model of an organism or community that the file does not name. It holds 7 reactions and 2 genes.
The model file names no subsystems; reactions are grouped by the subsystem or pathway that their identifiers have in BiGG, VMH, KEGG or MetaCyc, so a group may be only a fragment of its pathway.

reaction | equation | compartment | EC | gene rule | PMID
choline transport via proton symport (periplasm) | H+ [extracellular space] + Choline [extracellular space] ⇌ H+ [cytosol] + Choline [cytosol] | several | - | bin8_IDBA_re-assembly_contigs.fa_assembly.RAST.CDS.696_mRNA and bin8_IDBA_re-assembly_contigs.fa_assembly.RAST.CDS.696 | -
Methanol diffusion | Methanol [extracellular space] ⇌ Methanol [cytosol] | several | - | - | -
sulfite transport via diffusion (extracellular to periplasm) | Sulfite [cytosol] ⇌ Sulfite [extracellular space] | several | - | - | -
S-adenosylmethionine permease SAM3 | S-Adenosyl-L-methionine [extracellular space] + H+ [extracellular space] → S-Adenosyl-L-methionine [cytosol] + H+ [cytosol] | several | - | - | -
Thiamine transporter | H+ [extracellular space] + Thiamin [extracellular space] → Thiamin [cytosol] + H+ [cytosol] | several | - | - | -
GABA-specific permease | H+ [extracellular space] + 5-Aminolevulinate [extracellular space] → H+ [cytosol] + 5-Aminolevulinate [cytosol] | several | - | - | -
NADP transporter | NADP [extracellular space] → NADP [cytosol] | several | - | - | -

Genes: bin8_IDBA_re-assembly_contigs.fa_assembly.RAST.CDS.696_mRNA, bin8_IDBA_re-assembly_contigs.fa_assembly.RAST.CDS.696